One subsystem of EMBL GEMs Vibrio genomosp F10 str ZF 129, a genome-scale metabolic model of Vibrio genomosp F10 str ZF 129: 14 reactions and 14 genes.
The model file names no subsystems; reactions are grouped by the subsystem or pathway that their identifiers have in BiGG, VMH, KEGG or MetaCyc, so a group may be only a fragment of its pathway.

1. Allantoate amidinohydrolase  reversible, EC 3.5.3.4
   Allantoate + H2O ⇌ (-)-Ureidoglycolate + Urea  (cytosol)

2. Phosphoribosylpyrophosphate synthetase, EC 2.7.6.1
   ATP + Alpha-D-Ribose 5-phosphate ⇌ AMP + H+ + 5-Phospho-alpha-D-ribose 1-diphosphate  (cytosol)
   Genes: WP_017040933.1

3. ATP phosphoribosyltransferase, EC 2.4.2.17
   ATP + 5-Phospho-alpha-D-ribose 1-diphosphate → Diphosphate + 1-(5-Phosphoribosyl)-ATP  (cytosol)
   Genes: WP_017034905.1

4. Phosphoribosyl-ATP pyrophosphatase, EC 3.6.1.31
   H2O + 1-(5-Phosphoribosyl)-ATP → H+ + Diphosphate + 1-(5-Phosphoribosyl)-AMP  (cytosol)
   Genes: WP_017041608.1

5. Phosphoribosyl-AMP cyclohydrolase, EC 3.5.4.19
   H2O + 1-(5-Phosphoribosyl)-AMP → 1-(5-Phosphoribosyl)-5-[(5-phosphoribosylamino)methylideneamino]imidazole-4-carboxamide  (cytosol)
   Genes: WP_017041608.1

6. 1-(5-phosphoribosyl)-5-[(5-phosphoribosylamino)methylideneamino)imidazole-4-carboxamide isomerase, EC 5.3.1.16
   1-(5-Phosphoribosyl)-5-[(5-phosphoribosylamino)methylideneamino]imidazole-4-carboxamide ⇌ 5-[(5-phospho-1-deoxyribulos-1-ylamino)methylideneamino]-1-(5-phosphoribosyl)imidazole-4-carboxamide  (cytosol)
   Genes: WP_017034910.1

7. Imidazole-glycerol-3-phosphate synthase, EC 4.1.3.-
   L-Glutamine + 5-[(5-phospho-1-deoxyribulos-1-ylamino)methylideneamino]-1-(5-phosphoribosyl)imidazole-4-carboxamide → 5-Amino-1-(5-Phospho-D-ribosyl)imidazole-4-carboxamide + D-erythro-1-(Imidazol-4-yl)glycerol 3-phosphate + L-Glutamate + H+  (cytosol)
   Genes: WP_017034909.1 and WP_017041607.1

8. Imidazoleglycerol-phosphate dehydratase, EC 4.2.1.19
   D-erythro-1-(Imidazol-4-yl)glycerol 3-phosphate → H2O + 3-(Imidazol-4-yl)-2-oxopropyl phosphate  (cytosol)
   Genes: WP_017034908.1

9. Histidinol-phosphate transaminase, EC 2.6.1.9
   L-Glutamate + 3-(Imidazol-4-yl)-2-oxopropyl phosphate → 2-Oxoglutarate + L-Histidinol phosphate  (cytosol)
   Genes: WP_017038970.1

10. Histidinol-phosphatase, EC 3.1.3.15
   H2O + L-Histidinol phosphate → L-Histidinol + Phosphate  (cytosol)
   Genes: WP_017034908.1 or WP_017040784.1

11. Histidinol dehydrogenase, EC 1.1.1.23
   H2O + L-Histidinol + 2 NAD+ → 3 H+ + L-Histidine + 2 NADH  (cytosol)
   Genes: WP_017041606.1

12. Histidase r, EC 4.3.1.3
   L-Histidine → Ammonium + Urocanate  (cytosol)
   Genes: WP_017040437.1 or WP_017041440.1

13. Urocanase, EC 4.2.1.49
   H2O + Urocanate → 4-Imidazolone-5-propanoate  (cytosol)
   Genes: WP_017035344.1

14. Imidazolonepropionase, EC 3.5.2.7
   H2O + 4-Imidazolone-5-propanoate → H+ + N-Formimidoyl-L-glutamate  (cytosol)
   Genes: WP_017041371.1

Genes: WP_017034905.1, WP_017040437.1, WP_017041440.1, WP_017041606.1, WP_017034908.1, WP_017040784.1, WP_017038970.1, WP_017034909.1, WP_017041607.1, WP_017041371.1, WP_017041608.1, WP_017034910.1, WP_017040933.1, WP_017035344.1

Subsystem: Histidine metabolism